Alanine and aspartate metabolism in Streptococcus pneumoniae GA60080
Subsystem of AGORA2 Streptococcus pneumoniae GA60080, a genome-scale metabolic model of Streptococcus pneumoniae GA60080, version 2.01. It holds 8 reactions and 7 genes.

1. Alanine dehydrogenase (EC 1.4.1.1) (ALAD_R)
   L-alanine + Water + Nicotinamide adenine dinucleotide <-> proton + Nicotinamide adenine dinucleotide - reduced + Ammonium + Pyruvate  (cytosol)
   Genes: CN46_RS07785

2. Alanine Racemase (ALAR), EC 5.1.1.1
   L-alanine <-> D-alanine  (cytosol)
   Genes: CN46_RS11310

3. D-alanine--D-alanine ligase (EC 6.3.2.4) (ALAALA)
   2 D-alanine + ATP -> ADP + D-Alanyl-D-alanine + proton + hydrogenphosphate  (cytosol)

4. Argininosuccinate Synthase (ARGSS), EC 6.3.4.5
   L-aspartate + ATP + L-citrulline -> AMP + N(omega)-(L-Arginino)succinate + proton + Diphosphate  (cytosol)
   Genes: CN46_RS03760

5. Asparagine Synthase (Glutamine-Hydrolysing) (ASNS1), EC 6.3.5.4
   L-aspartate + ATP + L-glutamine + Water -> AMP + L-asparagine + L-glutamate + proton + Diphosphate  (cytosol)
   Genes: CN46_RS0102395

6. L-Asparagine Amidohydrolase / Cyanoamino Acid Metabolism / Nitrogen Metabolism Ec:3.5.1.1 Ec:3.5.1.38 (r0127)
   L-asparagine + Water -> L-aspartate + Ammonium  (cytosol)
   Genes: CN46_RS12890

7. asparagine synthetase (ASNS2), EC 6.3.1.1
   L-aspartate + ATP + Ammonium -> AMP + L-asparagine + proton + Diphosphate  (cytosol)
   Genes: CN46_RS12760

8. Aspartate Transaminase (ASPTA), EC 2.6.1.1
   2-Oxoglutarate + L-aspartate <-> L-glutamate + Oxaloacetate  (cytosol)
   Genes: CN46_RS10300